Pathway: Ascorbate and aldarate metabolism - Alteromonas mediterranea DE1
KEGG pathway amaa00053
Organism: Alteromonas mediterranea DE1 (Prokaryotes > Bacteria > other Gammaproteobacteria > Alteromonas)
Derived from the reference map by orthology, which does not show that the pathway is active here.
Class: Metabolism > Carbohydrate metabolism

UDP-GlcA/GalA biosynthesis, UDP-Glc => UDP-GlcA => UDP-GalA (module M00999, complete in this genome)
Step 1: UDP-glucose => UDP-glucuronate. UDP-glucose + H2O + 2 NAD+ <=> UDP-glucuronate + 2 NADH + 2 H+ (R00286, EC 1.1.1.22). Catalysed by UDPglucose 6-dehydrogenase: amad1_17635.
Step 2: UDP-glucuronate <=> UDP-D-galacturonate (R01385, EC 5.1.3.6). Catalysed by UDP-glucuronate 4-epimerase: amad1_13975.

Further reactions
D-Glucuronolactone <=> D-Glucarate. D-Glucuronolactone + NAD+ + 2 H2O <=> D-Glucarate + NADH + H+ (R02957, EC 1.2.1.3). Catalysed by aldehyde dehydrogenase (NAD+): amad1_02675.
2,5-Dioxopentanoate <=> 2-Oxoglutarate. 2,5-Dioxopentanoate + NADP+ + H2O <=> 2-Oxoglutarate + NADPH + H+ (R00264, EC 1.2.1.3). Catalysed by aldehyde dehydrogenase (NAD+): amad1_02675.

Compounds on the reference map, across all species
Pyruvate; 2-Oxoglutarate; UDP-glucose; Ascorbate; GDP-mannose; myo-Inositol; UDP-glucuronate; D-Glucuronate; D-Arabinose; D-Xylulose 5-phosphate; L-Arabinose; D-Galacturonate; 2,5-Dioxopentanoate; L-Arabinonate; D-Tagaturonate; UDP-D-galacturonate; 3-Dehydro-L-gulonate; D-Arabinono-1,4-lactone; 5-Dehydro-4-deoxy-D-glucarate; 2-Dehydro-3-deoxy-L-arabinonate; L-Gulonate; D-Glucarate; D-Arabinonate; D-Galactarate; L-Gulono-1,4-lactone; Monodehydroascorbate; L-Ribulose 5-phosphate; L-Arabinono-1,4-lactone; L-Galactono-1,4-lactone; 2-Hydroxy-3-oxopropanoate; Threonate; L-Galactose; GDP-L-galactose; D-Glucuronolactone; beta-D-Glucuronoside; 3-Dehydro-L-threonate; L-xylo-Hexulonolactone; L-Xylulose 5-phosphate; 2-Dehydro-3-deoxy-D-xylonate; 2-Dehydro-3-deoxy-D-glucarate; 1-Phospho-alpha-D-galacturonate; (4R,5S)-4,5,6-Trihydroxy-2,3-dioxohexanoate; D-Glucuronate 1-phosphate; L-Xylonate; L-Lyxonate; Dehydroascorbate; Dehydro-D-arabinono-1,4-lactone; 3-Dehydro-L-gulonate 6-phosphate; L-Gulose; L-Gulose 1-phosphate; GDP-L-gulose; beta-L-Galactose 1-phosphate; L-Galactonate; L-Ascorbate 6-phosphate; D-Galactaro-1,5-lactone; D-Galactaro-1,4-lactone; L-Galactono-1,5-lactone

Modules complete in this genome
UDP-GlcA/GalA biosynthesis, UDP-Glc => UDP-GlcA => UDP-GalA (M00999)

Related pathways
Citrate cycle (TCA cycle); Pentose and glucuronate interconversions; Fructose and mannose metabolism; Amino sugar and nucleotide sugar metabolism; Glyoxylate and dicarboxylate metabolism
